1138383.25 (emmamglass/ProbioticsAndWomensHealth): Butanoate metabolism
Organism: Mycobacterium paraintracellulare
7 reactions and 21 genes.
The model file names no subsystems; reactions are grouped by the subsystem or pathway that their identifiers have in BiGG, VMH, KEGG or MetaCyc, so a group may be only a fragment of its pathway.
Gene identifiers with a prefix, such as sphr:BSY17_3782, appear to be sequence matches in KEGG and can belong to other species.

1. (S,S)-Butane-2,3-diol:NAD+ oxidoreductase (rxn01686_c), EC 1.1.1.76
   (S,S)-2,3-Butanediol + NAD <-> NADH + H+ + ACTN  (cytosol)
   Genes: sphr:BSY17_3782 or cmb:CSW64_18790 or pset:THL1_4406 or scu:SCE1572_50390 or ccj:UL81_02795 or rpx:Rpdx1_2744 or mtim:DIR46_04435 or smal:SMALA_5245 or sphd:HY78_08930 or psf:PSE_2036 or amyy:YIM_25895 or mid:MIP_00343 or bcen:DM39_3413 or ntd:EGO55_02255

2. Acetoin:NAD+ oxidoreductase (rxn01685_c), EC 1.1.1.-, 1.1.1.304, 1.1.1.5
   ACTN + NAD <-> DTYL + NADH + H+  (cytosol)
   Genes: sphr:BSY17_3782 or cmb:CSW64_18790 or pset:THL1_4406 or scu:SCE1572_50390 or ccj:UL81_02795 or rpx:Rpdx1_2744 or mtim:DIR46_04435 or smal:SMALA_5245 or sphd:HY78_08930 or psf:PSE_2036 or amyy:YIM_25895 or mid:MIP_00343 or bcen:DM39_3413 or ntd:EGO55_02255

3. (R)-Acetoin:NAD+ oxidoreductase (rxn15373_c), EC 1.1.1.303
   (-)-acetoin + NAD <-> NADH + H+ + DTYL  (cytosol)
   Genes: mhyd:GTQ55_06805 or scu:SCE1572_50390 or pdj:D0907_04525 or amyy:YIM_25895

4. (R,R)-Butane-2,3-diol:NAD+ oxidoreductase (rxn02112_c), EC 1.1.1.4
   BDOH + NAD <-> NADH + H+ + ACTN  (cytosol)
   Genes: mhyd:GTQ55_06805 or scu:SCE1572_50390 or pdj:D0907_04525 or amyy:YIM_25895

5. butanal dehydrogenase (rxn34627_c), EC 1.2.1.10, 1.2.1.57, 1.2.1.87
   Butanal + NAD + CoA <-> NADH + H+ + Butyryl-CoA  (cytosol)
   Genes: mmm:W7S_02625

6. RXN-8889 (rxn25216_c), EC 2.8.3.-
   4-Hydroxybutanoate + Acetyl-CoA <-> 4-Hydroxybutyryl-CoA + Acetate  (cytosol)
   Genes: dbr:Deba_0084 or sals:SLNWT_0068

7. (E)-Glutaconate CoA-transferase (rxn15439_c), EC 2.8.3.12
   (S)-2-Hydroxyglutarate + Acetyl-CoA <-> 2-Hydroxyglutaryl-CoA + Acetate  (cytosol)
   Genes: mit:OCO_05180 or sini:GT972_08450

Genes: sphr:BSY17_3782, cmb:CSW64_18790, pset:THL1_4406, scu:SCE1572_50390, ccj:UL81_02795, rpx:Rpdx1_2744, mtim:DIR46_04435, smal:SMALA_5245, sphd:HY78_08930, psf:PSE_2036, amyy:YIM_25895, mid:MIP_00343, bcen:DM39_3413, ntd:EGO55_02255, mhyd:GTQ55_06805, pdj:D0907_04525, mmm:W7S_02625, dbr:Deba_0084, sals:SLNWT_0068, mit:OCO_05180, sini:GT972_08450